Gut microbiome atlas model msp_0412: Reactions with no subsystem (part 1 of 2)
Organism: [Bacteroides] sp. CAG:144 (metagenomic species pangenome msp_0412)
420 reactions.

1. Ferrocytochrome-c:hydrogen-peroxide oxidoreductase (rxn00014), EC 1.11.1.5
   H2O2 + 2 H+ + 2 Cytochrome c2+ -> 2 H2O + 2 Cytochrome c3+  (cytosol)

2. Raffinose:raffinose alpha-D-galactosyltransferase (rxn00031), EC 2.4.1.166
   2 Melitose <-> Sucrose + 1F-alpha-D-Galactosylraffinose  (cytosol)

3. NDP-glucose:D-fructose 2-alpha-D-glucosyltransferase (rxn07221), EC 2.4.1.13
   D-Fructose + NDP-glucose <-> Sucrose + NDP  (cytosol)

4. 4-(4-Deoxy-beta-D-gluc-4-enuronosyl)-D-galacturonate lyase (rxn00047), EC 4.2.2.6
   4-(4-Deoxy-beta-D-gluc-4-enuronosyl)-D-galacturonate -> 2 5-Dehydro-4-deoxy-D-glucuronate  (cytosol)

5. Triphosphate phosphohydrolase (rxn00106), EC 3.6.1.25, 3.6.1.1
   Phosphate + PPi -> H2O + Triphosphate  (cytosol)

6. ATP:polyphosphate phosphotransferase (rxn00104), EC 2.7.4.1
   ADP + H+ + Triphosphate -> ATP + PPi  (cytosol)

7. adenylate kinase (Inorganic triphosphate) (rxn10052), EC 2.7.4.3
   AMP + H+ + Triphosphate <-> ADP + PPi  (cytosol)

8. Adenosine 3',5'-bisphosphate 3'(2')-phosphohydrolase (rxn00137), EC 3.1.3.7
   H2O + Adenosine 3-5-bisphosphate -> Phosphate + AMP + H+  (cytosol)

9. 1L-myo-Inositol-1-phosphate lyase (isomerizing) (rxn00609), EC 5.5.1.4
   Inositol 1-phosphate <-> D-glucose-6-phosphate  (cytosol)

10. D-Glucose-6-phosphate ketol-isomerase (rxn00558), EC 5.3.1.9
   D-glucose-6-phosphate <-> D-fructose-6-phosphate  (cytosol)

11. Pyrophosphate:D-fructose-6-phosphate 1-phosphotransferase (rxn00551), EC 2.7.1.90
   PPi + D-fructose-6-phosphate -> Phosphate + H+ + D-fructose-1,6-bisphosphate  (cytosol)

12. CTP:D-fructose-6-phosphate 1-phosphotransferase (rxn00554), EC 2.7.1.11
   CTP + D-fructose-6-phosphate -> CDP + D-fructose-1,6-bisphosphate  (cytosol)

13. CTP:pyruvate O2-phosphotransferase (rxn00411), EC 2.7.1.40
   Phosphoenolpyruvate + CDP -> Pyruvate + CTP  (cytosol)

14. Cystathionine L-homocysteine-lyase (deaminating) (rxn00950), EC 4.4.1.8
   H2O + Cystathionine <-> NH3 + Pyruvate + Homocysteine  (cytosol)

15. L-2,4-Diaminobutanoate:pyruvate aminotransferase (rxn01645), EC 2.6.1.46
   Pyruvate + L-2,4-Diaminobutyrate <-> L-Alanine + L-Aspartate4-semialdehyde  (cytosol)

16. N-Acetylmuramoyl-Ala amidohydrolase (rxn02875), EC 3.5.1.28
   H2O + N-Acetylmuramoyl-Ala <-> L-Alanine + N-Acetyl-D-muramoate  (cytosol)

17. N-Acetylmuramoyl-Ala amidohydrolase (rxn14346), EC 3.5.1.28
   H2O + N-Acetylmuramoyl-Ala <-> L-Alanine + N-Acetylmuramate  (cytosol)

18. Biomass_Bacteria
   54.613 H2O + 59.98 ATP + 0.001787 NAD + 4.5e-05 NADH + 0.000335 NADPH + 0.000112 NADP + 0.000168 CoA + 0.01128 NH3 + 0.000223 FAD + 0.000223 Pyridoxal phosphate + 0.000223 S-Adenosyl-L-methionine + 0.000279 Acetyl-CoA + 0.2557 L-Glutamate + 0.000223 Heme + 0.003008 Mn2+ + 0.5953 Glycine + 0.003008 Zn2+ + 0.4991 L-Alanine + 0.2091 GTP + 0.3334 L-Lysine + 0.2342 L-Aspartate + 0.000223 GSH + 0.00376 Sulfate + 0.2874 L-Arginine + 0.1298 CTP + 0.2557 L-Glutamine + 0.2097 L-Serine + 0.000223 TPP + 0.003008 Cu2+ + 0.1493 L-Methionine + 0.1401 UTP + 0.004512 Ca2+ + 0.05523 L-Tryptophan + 0.18 L-Phenylalanine + 0.134 L-Tyrosine + 3.1e-05 Malonyl-CoA + 9.8e-05 Succinyl-CoA + 0.08899 L-Cysteine + 0.000223 Tetrahydrofolate + 0.004512 Cl- + 0.4378 L-Leucine + 0.02481 dATP + 0.03327 Putrescine + 0.0921 L-Histidine + 0.000223 5-10-Methylenetetrahydrofolate + 0.2148 L-Proline + 0.2342 L-Asparagine + 0.003008 Co2+ + 0.4119 L-Valine + 0.2465 L-Threonine + 0.000223 10-Formyltetrahydrofolate + 0.000223 Chorismate + 0.000223 Riboflavin + 0.02561 dGTP + 0.007519 Mg + 0.006744 Spermidine + 0.2823 L-Isoleucine + 0.000223 5-Methyltetrahydrofolate + 0.02561 dCTP + 0.02481 TTP + 0.000223 Siroheme + 5.5e-05 Bactoprenyl diphosphate + 0.006767 Fe2+ + 0.006767 fe3 + 0.001345 two linked disacharide tripeptide murein units (uncrosslinked, middle of chain) + 0.000605 two disacharide linked murein units, tripeptide crosslinked tetrapeptide (A2pm->D-ala) (middle of chain) + 0.005381 two linked disacharide tetrapeptide murein units (uncrosslinked, middle of chain) + 0.005448 two disacharide linked murein units, tetrapeptide corsslinked tetrapeptide (A2pm->D-ala) (middle of chain) + 0.000673 three disacharide linked murein units (tetrapeptide crosslinked tetrapeptide (A2pm->D-ala) & tetrapeptide corsslinked tetrapeptide (A2pm->D-ala)) (middle of chain) -> 59.81 ADP + 58.8062 Phosphate + 0.7498 PPi + 59.81 H+ + Biomass  (cytosol)

19. 2-Acetolactate pyruvate-lyase (carboxylating) (rxn02185), EC 2.2.1.6
   TPP + ALCTT <-> Pyruvate + 2-Hydroxyethyl-ThPP  (cytosol)

20. rxn05938, EC 1.2.7.1
   CoA + Pyruvate + Oxidizedferredoxin -> CO2 + Acetyl-CoA + H+ + Reducedferredoxin  (cytosol)

21. Acetyl-CoA:maltose O-acetyltransferase (rxn01133), EC 2.3.1.79
   Acetyl-CoA + Maltose -> CoA + Acetyl-maltose  (cytosol)

22. Acetyl-CoA:kanamycin-B N6'-acetyltransferase (rxn01379), EC 2.3.1.82
   Acetyl-CoA + Bekanamycin -> CoA + H+ + N6'-Acetylkanamycin-B  (cytosol)

23. Acetyl-CoA:chloramphenicol O3-acetyltransferase (rxn02199), EC 2.3.1.28
   Acetyl-CoA + Chloramphenicol -> CoA + Chloramphenicol 3-acetate  (cytosol)

24. Acyl-CoA:beta-D-galactoside 6-acetyltransferase (rxn06190), EC 2.3.1.18
   Acetyl-CoA + beta-D-Galactoside -> CoA + 6-Acetyl-beta-D-galactoside  (cytosol)

25. Acetyl-CoA:carbon-dioxide ligase (ADP-forming) (rxn06673), EC 6.4.1.2
   Acetyl-CoA + Carboxybiotin-carboxyl-carrier protein -> Malonyl-CoA + Holo-[carboxylase]  (cytosol)

26. biotin-carboxyl-carrier-protein:carbon-dioxide ligase (ADP-forming) (rxn06672), EC 6.3.4.14
   ATP + H2CO3 + Holo-[carboxylase] <-> ADP + Phosphate + H+ + Carboxybiotin-carboxyl-carrier protein  (cytosol)

27. D-glucose O-acetyltransferase (rxn08607), EC 2.3.1.79
   Acetyl-CoA + D-Glucose -> CoA + 6-Acetyl-D-glucose  (cytosol)

28. Spermidine acetyltransferase (N8) (rxn09265), EC 2.3.1.57
   Acetyl-CoA + Spermidine -> CoA + H+ + N8-Acetylspermidine  (cytosol)

29. Spermidine acetyltransferase (spermine) (rxn09949), EC 2.3.1.57
   2 Acetyl-CoA + Spermine -> 2 CoA + 2 H+ + N1,N12-Diacetylspermine  (cytosol)

30. acetyl-CoA:phosphinothricin N-acetyltransferase (rxn14279), EC 2.3.1.183
   Acetyl-CoA + Phosphinothricin <-> CoA + N-Acetylphinothricin  (cytosol)

31. L-Glutamate:ferredoxin oxidoreductase (transaminating) (rxn05760), EC 1.4.7.1
   2 L-Glutamate + Oxidizedferredoxin <-> 2-Oxoglutarate + L-Glutamine + 2 H+ + Reducedferredoxin  (cytosol)

32. 4-Hydroxy-L-glutamate:2-oxoglutarate aminotransferase (rxn02339), EC 2.6.1.23, 2.6.1.1
   2-Oxoglutarate + 4-Hydroxy-L-glutamate <-> L-Glutamate + 4-Hydroxy-2-oxoglutarate  (cytosol)

33. 10-Formyltetrahydrofolate:L-glutamate ligase (ADP-forming) (rxn01210), EC 6.3.2.12, 6.3.2.17
   ATP + L-Glutamate + 10-Formyltetrahydrofolate -> ADP + Phosphate + H+ + 10-Formyl-THF-L-glutamate  (cytosol)

34. 10-Formyltetrahydrofolyl L-glutamate:L-glutamate gamma-ligase (rxn06882), EC 6.3.2.17
   ATP + L-Glutamate + 10-Formyl-THF-L-glutamate -> ADP + Phosphate + H+ + 10-Formyl-THF-polyglutamate  (cytosol)

35. D-Lysine:2-oxoglutarate aminotransferase (rxn11943), EC 2.6.1.21
   2-Oxoglutarate + D-Lysine <-> L-Glutamate + 2-Oxo-6-aminocaproate  (cytosol)

36. 2-oxoglutarate synthase (rev) (rxn05939), EC 1.2.7.3
   CO2 + H+ + Succinyl-CoA + Reducedferredoxin <-> CoA + 2-Oxoglutarate + Oxidizedferredoxin  (cytosol)

37. rxn11732, EC 1.1.1.95
   NADH + 2-Oxoglutarate + H+ -> NAD + 2-Hydroxyglutarate  (cytosol)

38. Ferredoxin:NADP+ oxidoreductase (rxn05937), EC 1.18.1.2
   NADP + H+ + Reducedferredoxin <-> NADPH + Oxidizedferredoxin  (cytosol)

39. 2-oxobutanoate:ferredoxin 2-oxidoreductase (CoA-propionylating) (rxn05940), EC 1.2.7.1, 1.2.7.2
   CoA + 2-Oxobutyrate + Oxidizedferredoxin <-> CO2 + H+ + Propionyl-CoA + Reducedferredoxin  (cytosol)

40. 3-(indol-3-yl)pyruvate:ferredoxin oxidoreductase (rxn07193), EC 1.2.7.8
   CO2 + H+ + S-2-(Indol-3-yl)acetyl-CoA + Reducedferredoxin -> CoA + Indolepyruvate + Oxidizedferredoxin  (cytosol)

41. Phosphoenolpyruvate:protein-L-histidine N-pros-phosphotransferase (rxn06200), EC 2.7.3.9
   Pyruvate + H+ + Protein N-pros-phosphohistidine -> Phosphoenolpyruvate + Protein histidine  (cytosol)

42. UTP:pyruvate O2-phosphotransferase (rxn00460), EC 2.7.1.40
   UDP + Phosphoenolpyruvate -> Pyruvate + UTP  (cytosol)

43. PDH2 (rxn10951), EC 1.2.7.1
   CoA + Pyruvate + FMN + H+ -> CO2 + Acetyl-CoA + FMNH2  (cytosol)

44. TMDSf (rxn11007), EC 2.1.1.45
   5-10-Methylenetetrahydrofolate + dUMP + FMNH2 <-> FMN + Tetrahydrofolate + dTMP  (cytosol)

45. 5,6,7,8-Tetrahydrofolate:NAD+ oxidoreductase (rxn00685), EC 1.5.1.3
   NAD + Tetrahydrofolate -> NADH + 3 H+ + Folate  (cytosol)

46. 5,6,7,8-Tetrahydrofolate:NADP+ oxidoreductase (rxn00687), EC 1.5.1.3
   NADP + Tetrahydrofolate -> NADPH + 3 H+ + Folate  (cytosol)

47. rxn90004, EC 2.7.1.40
   Pyruvate + dCTP <-> Phosphoenolpyruvate + dCDP  (cytosol)

48. ITP:pyruvate O2-phosphotransferase (rxn00517), EC 2.7.1.40
   Phosphoenolpyruvate + IDP -> Pyruvate + ITP  (cytosol)

49. rxn90005, EC 2.7.1.40
   Pyruvate + TTP <-> Phosphoenolpyruvate + dTDP  (cytosol)

50. ITP:D-fructose-6-phosphate 1-phosphotransferase (rxn00557), EC 2.7.1.11
   ITP + D-fructose-6-phosphate -> IDP + D-fructose-1,6-bisphosphate  (cytosol)

51. adentylate kinase (ITP) (rxn08067), EC 2.7.4.3
   AMP + ITP <-> ADP + IDP  (cytosol)

52. ITP:Sedoheptulose 7-phosphate 1-phosphotransferase (rxn01348), EC 2.7.1.11
   ITP + Sedoheptulose7-phosphate -> IDP + Sedoheptulose 1,7-bisphosphate  (cytosol)

53. UTP:D-fructose-6-phosphate 1-phosphotransferase (rxn00556), EC 2.7.1.11
   UTP + D-fructose-6-phosphate -> UDP + D-fructose-1,6-bisphosphate  (cytosol)

54. UTP:Sedoheptulose 7-phosphate 1-phosphotransferase (rxn01347), EC 2.7.1.11
   UTP + Sedoheptulose7-phosphate -> UDP + Sedoheptulose 1,7-bisphosphate  (cytosol)

55. UDP-N-acetylglucosamine diphosphorylase (rxn09486), EC 2.7.7.23
   UTP + N-Acetyl-D-glucosamine1-phosphate <-> PPi + UDP-N-acetyl-D-galactosamine  (cytosol)

56. UDP-N-acetyl-D-galactosamine pyrophosphohydrolase (periplasm) (rxn09340), EC 3.6.1.45
   H2O + UDP-N-acetyl-D-galactosamine -> UMP + N-Acetyl-D-galactosamine 1-phosphate  (cytosol)

57. UDPMurAc(oyl-L-Ala-D-gamma-Glu-L-Lys-D-Ala-D-Ala):undecaprenyl- (rxn03902), EC 2.7.8.13
   Undecaprenylphosphate + UDP-N-acetylmuramoyl-L-alanyl-D-glutamyl-L-lysyl-D-alanyl-D-alanine <-> UMP + N-acetylmuramoyl-L-alanyl-D-glutamyl-L-lysyl-D-alanyl-D-alanine-diphosphoundecaprenol  (cytosol)

58. UDP-N-acetylglucosamine-N-acetylmuramyl-(pentapeptide)pyrophosphoryl-undecaprenol N-acetylglucosamine transferase (rxn03405), EC 2.4.1.227
   UDP-N-acetylglucosamine + N-acetylmuramoyl-L-alanyl-D-glutamyl-L-lysyl-D-alanyl-D-alanine-diphosphoundecaprenol <-> UDP + Undecaprenyl-diphospho-N-acetylmuramoyl-(N-acetylglucosamine)-L-alanyl-D-glutamyl-L-lysyl-D-alanyl-D-alanine  (cytosol)

59. Undecaprenyl-diphospho-N-acetylmuramoyl-(N-acetylglucosamine)- (rxn03406), EC 6.3.1.2
   ATP + NH3 + Undecaprenyl-diphospho-N-acetylmuramoyl-(N-acetylglucosamine)-L-alanyl-D-glutamyl-L-lysyl-D-alanyl-D-alanine -> ADP + Phosphate + H+ + Undecaprenyl-diphospho-N-acetylmuramoyl-(N-acetylglucosamine)-L-alanyl-D-glutaminyl-L-lysyl-D-alanyl-D-alanine  (cytosol)

60. N-acetyl-D-galactosamine 1-phosphatase (periplasm) (rxn08035), EC 3.1.3.10
   H2O + N-Acetyl-D-galactosamine 1-phosphate -> Phosphate + H+ + N-Acetyl-D-chondrosamine  (cytosol)

61. (S)-2-Aceto-2-hydroxybutanoate pyruvate-lyase (carboxylating) (rxn03194), EC 2.2.1.6
   2-Oxobutyrate + 2-Hydroxyethyl-ThPP -> TPP + 2-Aceto-2-hydroxybutanoate  (cytosol)

62. D-xylulose-5-phosphate:thiamin diphosphate (rxn04676), EC 2.2.1.1, 2.2.1.3
   TPP + D-Xylulose5-phosphate <-> Glyceraldehyde3-phosphate + 2-(1,2-Dihydroxyethyl)-TPP  (cytosol)

63. D-Sedoheptulose-7-phosphate:thiamin diphosphate (rxn04678), EC 2.2.1.1
   TPP + Sedoheptulose7-phosphate <-> ribose-5-phosphate + 2-(1,2-Dihydroxyethyl)-TPP  (cytosol)

64. thiamin diphosphatase, extracellular (rxn09632), EC 3.1.3.2
   2 H2O + TPP -> 2 Phosphate + 2 H+ + Thiamin  (cytosol)

65. L-Serine hydro-lyase (adding homocysteine) (rxn00953), EC 4.2.1.22
   L-Serine + Homocysteine -> H2O + Cystathionine  (cytosol)

66. CTP:Sedoheptulose 7-phosphate 1-phosphotransferase (rxn01346), EC 2.7.1.11
   CTP + Sedoheptulose7-phosphate -> CDP + Sedoheptulose 1,7-bisphosphate  (cytosol)

67. CTP:N-acylneuraminate cytidylyltransferase (rxn01892), EC 2.7.7.43
   CTP + N-Acylneuraminate -> PPi + CMP-N-acylneuraminate  (cytosol)

68. CDP-diacylglycerol synthetase (n-C12:0) (rxn08306), EC 2.7.7.41
   CTP + 1,2-didodecanoyl-sn-glycerol 3-phosphate <-> PPi + CDP-1,2-didodecanoylglycerol  (cytosol)

69. Phosphatidylglycerol synthase (n-C12:0) (rxn09108), EC 2.7.8.5
   Glycerol-3-phosphate + CDP-1,2-didodecanoylglycerol <-> CMP + Phosphatidylglycerophosphate didodecanoyl  (cytosol)

70. phosphatidylglycerol phosphate phosphatase (n-C14:0) (rxn09101), EC 3.1.3.27
   H2O + Phosphatidylglycerophosphate didodecanoyl -> Phosphate + H+ + Phosphatidylglycerol didodecanoyl  (cytosol)

71. Phosphatidylserine syntase (n-C12:0) (rxn09205), EC 2.7.8.8
   L-Serine + CDP-1,2-didodecanoylglycerol -> CMP + H+ + phosphatidylserine didodecanoyl  (cytosol)

72. Phosphatidylserine decarboxylase (n-C12:0) (rxn09197), EC 4.1.1.65
   2 H+ + phosphatidylserine didodecanoyl <-> CO2 + phosphatidylethanolamine didodecanoyl  (cytosol)

73. CDP-diacylglycerol synthetase (n-C14:0) (rxn08307), EC 2.7.7.41
   CTP + 1,2-ditetradecanoyl-sn-glycerol 3-phosphate <-> PPi + CDP-1,2-ditetradecanoylglycerol  (cytosol)

74. Phosphatidylglycerol synthase (n-C14:0) (rxn09109), EC 2.7.8.5
   Glycerol-3-phosphate + CDP-1,2-ditetradecanoylglycerol <-> CMP + Phosphatidylglycerophosphate ditetradecanoyl  (cytosol)

75. phosphatidylglycerol phosphate phosphatase (n-C14:0) (rxn09102), EC 3.1.3.27
   H2O + Phosphatidylglycerophosphate ditetradecanoyl -> Phosphate + H+ + Phosphatidylglycerol ditetradecanoyl  (cytosol)

76. Phosphatidylserine syntase (n-C14:0) (rxn09206), EC 2.7.8.8
   L-Serine + CDP-1,2-ditetradecanoylglycerol -> CMP + H+ + phosphatidylserine ditetradecanoyl  (cytosol)

77. Phosphatidylserine decarboxylase (n-C14:0) (rxn09198), EC 4.1.1.65
   2 H+ + phosphatidylserine ditetradecanoyl <-> CO2 + phosphatidylethanolamine ditetradecanoyl  (cytosol)

78. CDP-diacylglycerol synthetase (n-C14:1) (rxn08308), EC 2.7.7.41
   CTP + 1,2-ditetradec-7-enoyl-sn-glycerol 3-phosphate <-> PPi + CDP-1,2-ditetradec-7-enoylglycerol  (cytosol)

79. Phosphatidylglycerol synthase (n-C14:1) (rxn09110), EC 2.7.8.5
   Glycerol-3-phosphate + CDP-1,2-ditetradec-7-enoylglycerol <-> CMP + Phosphatidylglycerophosphate ditetradec-7-enoyl  (cytosol)

80. phosphatidylglycerol phosphate phosphatase (n-C14:1) (rxn09103), EC 3.1.3.27
   H2O + Phosphatidylglycerophosphate ditetradec-7-enoyl -> Phosphate + H+ + Phosphatidylglycerol ditetradec-7-enoyl  (cytosol)

81. Phosphatidylserine syntase (n-C14:1) (rxn09207), EC 2.7.8.8
   L-Serine + CDP-1,2-ditetradec-7-enoylglycerol -> CMP + H+ + phosphatidylserine ditetradec-7-enoyl  (cytosol)

82. Phosphatidylserine decarboxylase (n-C14:1) (rxn09199), EC 4.1.1.65
   2 H+ + phosphatidylserine ditetradec-7-enoyl <-> CO2 + phosphatidylethanolamine ditetradec-7-enoyl  (cytosol)

83. CDP-diacylglycerol synthetase (n-C16:0) (rxn08309), EC 2.7.7.41
   CTP + 1,2-dihexadecanoyl-sn-glycerol 3-phosphate <-> PPi + CDP-1,2-dihexadecanoylglycerol  (cytosol)

84. Phosphatidylglycerol synthase (n-C16:0) (rxn09111), EC 2.7.8.5
   Glycerol-3-phosphate + CDP-1,2-dihexadecanoylglycerol -> CMP + Phosphatidylglycerophosphate dihexadecanoyl  (cytosol)

85. phosphatidylglycerol phosphate phosphatase (n-C16:0) (rxn09104), EC 3.1.3.27
   H2O + Phosphatidylglycerophosphate dihexadecanoyl -> Phosphate + H+ + Phosphatidylglycerol dihexadecanoyl  (cytosol)

86. Phosphatidylserine syntase (n-C16:0) (rxn09208), EC 2.7.8.8
   L-Serine + CDP-1,2-dihexadecanoylglycerol -> CMP + H+ + phosphatidylserine dihexadecanoyl  (cytosol)

87. Phosphatidylserine decarboxylase (n-C16:0) (rxn09200), EC 4.1.1.65
   2 H+ + phosphatidylserine dihexadecanoyl <-> CO2 + phosphatidylethanolamine dihexadecanoyl  (cytosol)

88. CDP-diacylglycerol synthetase (n-C16:1) (rxn08310), EC 2.7.7.41
   CTP + 1,2-dihexadec-9-enoyl-sn-glycerol 3-phosphate <-> PPi + CDP-1,2-dihexadec-9-enoylglycerol  (cytosol)

89. Phosphatidylglycerol synthase (n-C16:1) (rxn09112), EC 2.7.8.5
   Glycerol-3-phosphate + CDP-1,2-dihexadec-9-enoylglycerol <-> CMP + Phosphatidylglycerophosphate dihexadec-9-enoyl  (cytosol)

90. phosphatidylglycerol phosphate phosphatase (n-C16:1) (rxn09105), EC 3.1.3.27
   H2O + Phosphatidylglycerophosphate dihexadec-9-enoyl -> Phosphate + H+ + Phosphatidylglycerol dihexadec-9-enoyl  (cytosol)

91. Phosphatidylserine syntase (n-C16:1) (rxn09209), EC 2.7.8.8
   L-Serine + CDP-1,2-dihexadec-9-enoylglycerol -> CMP + H+ + phosphatidylserine dihexadec-9-enoyl  (cytosol)

92. Phosphatidylserine decarboxylase (n-C16:1) (rxn09201), EC 4.1.1.65
   2 H+ + phosphatidylserine dihexadec-9-enoyl <-> CO2 + phosphatidylethanolamine dihexadec-9enoyl  (cytosol)

93. CDP-diacylglycerol synthetase (n-C18:0) (rxn08311), EC 2.7.7.41
   CTP + 1,2-dioctadecanoyl-sn-glycerol 3-phosphate <-> PPi + CDP-1,2-dioctadecanoylglycerol  (cytosol)

94. Phosphatidylglycerol synthase (n-C18:0) (rxn09113), EC 2.7.8.5
   Glycerol-3-phosphate + CDP-1,2-dioctadecanoylglycerol <-> CMP + Phosphatidylglycerophosphate dioctadecanoyl  (cytosol)

95. phosphatidylglycerol phosphate phosphatase (n-C18:0) (rxn09106), EC 3.1.3.27
   H2O + Phosphatidylglycerophosphate dioctadecanoyl -> Phosphate + H+ + Phosphatidylglycerol dioctadecanoyl  (cytosol)

96. Phosphatidylserine syntase (n-C18:0) (rxn09210), EC 2.7.8.8
   L-Serine + CDP-1,2-dioctadecanoylglycerol -> CMP + H+ + phosphatidylserine dioctadecanoyl  (cytosol)

97. Phosphatidylserine decarboxylase (n-C18:0) (rxn09202), EC 4.1.1.65
   2 H+ + phosphatidylserine dioctadecanoyl <-> CO2 + phosphatidylethanolamine dioctadecanoyl  (cytosol)

98. CDP-diacylglycerol synthetase (n-C18:1) (rxn08312), EC 2.7.7.41
   CTP + 1,2-dioctadec-11-enoyl-sn-glycerol 3-phosphate <-> PPi + CDP-1,2-dioctadec-11-enoylglycerol  (cytosol)

99. Phosphatidylglycerol synthase (n-C18:1) (rxn09114), EC 2.7.8.5
   Glycerol-3-phosphate + CDP-1,2-dioctadec-11-enoylglycerol <-> CMP + Phosphatidylglycerophosphate dioctadec-11-enoyl  (cytosol)

100. phosphatidylglycerol phosphate phosphatase (n-C18:1) (rxn09107), EC 3.1.3.27
   H2O + Phosphatidylglycerophosphate dioctadec-11-enoyl -> Phosphate + H+ + Phosphatidylglycerol dioctadec-11-enoyl  (cytosol)

101. Phosphatidylserine syntase (n-C18:1) (rxn09211), EC 2.7.8.8
   L-Serine + CDP-1,2-dioctadec-11-enoylglycerol -> CMP + H+ + phosphatidylserine dioctadec-11-enoyl  (cytosol)

102. Phosphatidylserine decarboxylase (n-C18:1) (rxn09203), EC 4.1.1.65
   2 H+ + phosphatidylserine dioctadec-11-enoyl <-> CO2 + phosphatidylethanolamine dioctadec-11-enoyl  (cytosol)

103. ribonucleoside-triphosphate reductase (CTP) (flavodoxin) (rxn09237)
   CTP + flavodoxin (reduced) <-> H2O + dCTP + flavodoxin (oxidized)  (cytosol)

104. flavodoxin reductase (NADPH) (rxn08519), EC 1.18.1.2
   NADPH + H+ + flavodoxin (oxidized) <-> NADP + flavodoxin (reduced)  (cytosol)

105. ribonucleoside-triphosphate reductase (ATP) (flavodoxin) (rxn09235)
   ATP + flavodoxin (reduced) <-> H2O + dATP + flavodoxin (oxidized)  (cytosol)

106. rxn90003, EC 2.7.2.3
   H+ + dATP + 3-Phosphoglycerate <-> dADP + 1,3-Bisphospho-D-glycerate  (cytosol)

107. 3-Phospho-D-glyceroyl phosphate phosphohydrolase (rxn01103), EC 3.6.1.7
   H2O + 1,3-Bisphospho-D-glycerate -> Phosphate + 2 H+ + 3-Phosphoglycerate  (cytosol)

108. rxn90002, EC 2.7.2.3
   H+ + 3-Phosphoglycerate + dGTP <-> 1,3-Bisphospho-D-glycerate + dGDP  (cytosol)

109. phosphopantothenate-cysteine ligase (rxn10003), EC 6.3.2.5
   CTP + L-Cysteine + 4-phosphopantothenate -> Phosphate + H+ + CDP + (R)-4'-Phosphopantothenoyl-L-cysteine  (cytosol)

110. isoheptadecanoyl-phosphatidate cytidylyltransferase (rxn10220), EC 2.7.7.41
   CTP + 1,2-diisoheptadecanoyl-sn-glycerol 3-phosphate <-> PPi + CDP-1,2-diisoheptadecanoylglycerol  (cytosol)

111. isoheptadecanoyl-CDPdiacylglycerol-serine O-phosphatidyltransferase (rxn10226), EC 2.7.8.8
   L-Serine + CDP-1,2-diisoheptadecanoylglycerol -> CMP + H+ + Diisoheptadecanoylphosphatidylserine  (cytosol)

112. isoheptadecanoyl-CDPdiacylglycerol:sn-glycerol-3-phosphate 3-phosphatidyltransferase (rxn10259), EC 2.7.8.5
   Glycerol-3-phosphate + CDP-1,2-diisoheptadecanoylglycerol -> CMP + Diisoheptadecanoylphosphatidylglycerophosphate  (cytosol)

113. isoheptadecanoyl-Phosphatidylglycerophosphate phosphohydrolase (rxn10265), EC 3.1.3.27
   H2O + Diisoheptadecanoylphosphatidylglycerophosphate -> Phosphate + H+ + Diisoheptadecanoylphosphatidylglycerol  (cytosol)

114. anteisoheptadecanoyl-phosphatidate cytidylyltransferase (rxn10221), EC 2.7.7.41
   CTP + 1,2-dianteisoheptadecanoyl-sn-glycerol 3-phosphate <-> PPi + CDP-1,2-dianteisoheptadecanoylglycerol  (cytosol)

115. anteisoheptadecanoyl-CDPdiacylglycerol-serine O-phosphatidyltransferase (rxn10227), EC 2.7.8.8
   L-Serine + CDP-1,2-dianteisoheptadecanoylglycerol -> CMP + H+ + Dianteisoheptadecanoylphosphatidylserine  (cytosol)

116. anteisoheptadecanoyl-CDPdiacylglycerol:sn-glycerol-3-phosphate 3-phosphatidyltransferase (rxn10260), EC 2.7.8.5
   Glycerol-3-phosphate + CDP-1,2-dianteisoheptadecanoylglycerol -> CMP + Dianteisoheptadecanoylphosphatidylglycerophosphate  (cytosol)

117. anteisoheptadecanoyl-Phosphatidylglycerophosphate phosphohydrolase (rxn10266), EC 3.1.3.27
   H2O + Dianteisoheptadecanoylphosphatidylglycerophosphate -> Phosphate + H+ + Dianteisoheptadecanoylphosphatidylglycerol  (cytosol)

118. isotetradecanoyl-phosphatidate cytidylyltransferase (rxn10222), EC 2.7.7.41
   CTP + 1,2-diisotetradecanoyl-sn-glycerol 3-phosphate <-> PPi + CDP-1,2-diisotetradecanoylglycerol  (cytosol)

119. isotetradecanoyl-CDPdiacylglycerol-serine O-phosphatidyltransferase (rxn10228), EC 2.7.8.8
   L-Serine + CDP-1,2-diisotetradecanoylglycerol -> CMP + H+ + Diisotetradecanoylphosphatidylserine  (cytosol)

120. isotetradecanoyl-CDPdiacylglycerol:sn-glycerol-3-phosphate 3-phosphatidyltransferase (rxn10261), EC 2.7.8.5
   Glycerol-3-phosphate + CDP-1,2-diisotetradecanoylglycerol -> CMP + Diisotetradecanoylphosphatidylglycerophosphate  (cytosol)

121. isotetradecanoyl-Phosphatidylglycerophosphate phosphohydrolase (rxn10267), EC 3.1.3.27
   H2O + Diisotetradecanoylphosphatidylglycerophosphate -> Phosphate + H+ + Diisotetradecanoylphosphatidylglycerol  (cytosol)

122. isopentadecanoyl-phosphatidate cytidylyltransferase (rxn10223), EC 2.7.7.41
   CTP + 1,2-diisopentadecanoyl-sn-glycerol 3-phosphate <-> PPi + CDP-1,2-diisopentadecanoylglycerol  (cytosol)

123. isopentadecanoyl-CDPdiacylglycerol-serine O-phosphatidyltransferase (rxn10229), EC 2.7.8.8
   L-Serine + CDP-1,2-diisopentadecanoylglycerol -> CMP + H+ + Diisopentadecanoylphosphatidylserine  (cytosol)

124. isopentadecanoyl-CDPdiacylglycerol:sn-glycerol-3-phosphate 3-phosphatidyltransferase (rxn10262), EC 2.7.8.5
   Glycerol-3-phosphate + CDP-1,2-diisopentadecanoylglycerol -> CMP + Diisopentadecanoylphosphatidylglycerophosphate  (cytosol)

125. isopentadecanoyl-Phosphatidylglycerophosphate phosphohydrolase (rxn10268), EC 3.1.3.27
   H2O + Diisopentadecanoylphosphatidylglycerophosphate -> Phosphate + H+ + Diisopentadecanoylphosphatidylglycerol  (cytosol)

126. anteisopentadecanoyl-phosphatidate cytidylyltransferase (rxn10224), EC 2.7.7.41
   CTP + 1,2-dianteisopentadecanoyl-sn-glycerol 3-phosphate <-> PPi + CDP-1,2-dianteisopentadecanoylglycerol  (cytosol)

127. anteisopentadecanoyl-CDPdiacylglycerol-serine O-phosphatidyltransferase (rxn10230), EC 2.7.8.8
   L-Serine + CDP-1,2-dianteisopentadecanoylglycerol -> CMP + H+ + Dianteisopentadecanoylphosphatidylserine  (cytosol)

128. anteisopentadecanoyl-CDPdiacylglycerol:sn-glycerol-3-phosphate 3-phosphatidyltransferase (rxn10263), EC 2.7.8.5
   Glycerol-3-phosphate + CDP-1,2-dianteisopentadecanoylglycerol -> CMP + Dianteisopentadecanoylphosphatidylglycerophosphate  (cytosol)

129. anteisopentadecanoyl-Phosphatidylglycerophosphate phosphohydrolase (rxn10269), EC 3.1.3.27
   H2O + Dianteisopentadecanoylphosphatidylglycerophosphate -> Phosphate + H+ + Dianteisopentadecanoylphosphatidylglycerol  (cytosol)

130. isohexadecanoyl-phosphatidate cytidylyltransferase (rxn10225), EC 2.7.7.41
   CTP + 1,2-diisohexadecanoyl-sn-glycerol 3-phosphate <-> PPi + CDP-1,2-diisohexadecanoylglycerol  (cytosol)

131. isohexadecanoyl-CDPdiacylglycerol-serine O-phosphatidyltransferase (rxn10231), EC 2.7.8.8
   L-Serine + CDP-1,2-diisohexadecanoylglycerol -> CMP + H+ + Diisohexadecanoylphosphatidylserine  (cytosol)

132. isohexadecanoyl-CDPdiacylglycerol:sn-glycerol-3-phosphate 3-phosphatidyltransferase (rxn10264), EC 2.7.8.5
   Glycerol-3-phosphate + CDP-1,2-diisohexadecanoylglycerol -> CMP + Diisohexadecanoylphosphatidylglycerophosphate  (cytosol)

133. isohexadecanoyl-Phosphatidylglycerophosphate phosphohydrolase (rxn10270), EC 3.1.3.27
   H2O + Diisohexadecanoylphosphatidylglycerophosphate -> Phosphate + H+ + Diisohexadecanoylphosphatidylglycerol  (cytosol)

134. Glycerophosphodiester glycerophosphohydrolase (rxn00622), EC 3.1.4.46
   H2O + Glycerophosphodiester -> Alcohol + Glycerol-3-phosphate  (cytosol)

135. thiol-containing-reductant:hydroperoxide oxidoreductase (rxn12013), EC 1.11.1.15
   H2O + Alcohol + R-S-S-R -> 2 RSH + ROOH  (cytosol)

136. thiol-containing-reductant:hydroperoxide oxidoreductase (rxn07199), EC 1.11.1.15
   2 RSH + ROOH <-> H2O + ROH + R-S-S-R  (cytosol)

137. Glycerone phosphate phosphohydrolase (alkaline optimum) (rxn00743), EC 3.1.3.1
   H2O + Glycerone-phosphate -> Phosphate + H+ + Glycerone  (cytosol)

138. Dethiobiotin:sulfur sulfurtransferase (rxn00796), EC 2.8.1.6
   2 S + Dethiobiotin -> BIOT + H2S  (cytosol)

139. Biotin:apo-[acetyl-CoA:carbondioxide ligase (ADP-forming)] ligase (rxn06726), EC 6.3.4.15
   ATP + H+ + BIOT + Apo-[acetyl-CoA carboxylase] -> PPi + AMP + Holo-[acetyl-CoA carboxylase]  (cytosol)

140. D-Galactose:NAD+ 1-oxidoreductase (rxn00809), EC 1.1.1.21
   NADH + Dulcose -> NAD + 3 H+ + Galactose  (cytosol)

141. aldose-1-epimerase (rxn08582), EC 5.1.3.3
   beta D-Galactose <-> Galactose  (cytosol)

142. D-Galactose:NADP+ 1-oxidoreductase (rxn00811), EC 1.1.1.21
   NADPH + Dulcose -> NADP + 3 H+ + Galactose  (cytosol)

143. sn-Glycero-3-phospho-1-inositol glycerophosphohydrolase (rxn00889), EC 3.1.4.44, 3.1.4.46
   H2O + sn-glycero-3-Phospho-1-inositol -> Glycerol-3-phosphate + L-Inositol  (cytosol)

144. 5-Methyltetrahyfrofolate:(acceptor) oxidoreductase (rxn00909), EC 1.5.1.20, 1.7.99.5
   5-10-Methylenetetrahydrofolate + FADH2 <-> FAD + 5-Methyltetrahydrofolate  (cytosol)

145. Phenol sulfate sulfohydrolase (rxn00925), EC 3.1.6.1
   H2O + Arylsulfate -> Sulfate + H+ + Phenol  (cytosol)

146. Sulfate adenyltransferase (rxn09240), EC 2.7.7.4
   H2O + ATP + GTP + Sulfate -> Phosphate + PPi + GDP + APS  (cytosol)

147. S-(5-deoxy-D-ribos-5-yl)-L-homocysteine homocysteine-lyase (rxn00955), EC 4.4.1.21
   H2O + S-Ribosylhomocysteine -> D-Ribose + Homocysteine  (cytosol)

148. N-D-ribosylpurine ribohydrolase (rxn01683), EC 3.2.2.1
   H2O + Nebularine <-> D-Ribose + Purine  (cytosol)

149. Purine nucleoside:orthophosphate ribosyltransferase (rxn01684), EC 2.4.2.1
   Phosphate + H+ + Nebularine <-> Purine + Ribose 1-phosphate  (cytosol)

150. citrate hydro-lyase (rxn00973), EC 4.2.1.3
   Citrate <-> Isocitrate  (cytosol)

151. Lactose 6-phosphate galactohydrolase (rxn01228), EC 3.2.1.23
   H2O + Lactose-6-phosphate -> Phosphate + H+ + LACT  (cytosol)

152. Lactose galactohydrolase (rxn00816), EC 3.2.1.108, 3.2.1.23
   H2O + LACT -> D-Glucose + Galactose  (cytosol)

153. xylose isomerase (rxn00223), EC 5.3.1.5
   D-Glucose <-> D-Fructose  (cytosol)

154. ATP:D-fructose 6-phosphotransferase (rxn00547), EC 2.7.1.1, 2.7.1.4
   ATP + D-Fructose -> ADP + D-fructose-6-phosphate  (cytosol)

155. Amylomaltase (maltohexaose) (rxn08129), EC 2.4.1.25
   Maltose + Maltohexaose <-> D-Glucose + Maltoheptaose  (cytosol)

156. Glucokinase (rxn09502), EC 2.7.1.2
   ATP + D-Glucose -> ADP + beta-D-Glucose 6-phosphate  (cytosol)

157. beta-glucosidase (methyl-alpha-D-glucoside) (rxn09978), EC 3.2.1.21
   H2O + alpha-Methyl-D-glucoside <-> D-Glucose + Methanol  (cytosol)

158. beta-glucosidase (rxn09979), EC 3.2.1.21
   H2O + beta-Methylglucoside <-> D-Glucose + Methanol  (cytosol)

159. Hydorogen-peroxide:hydrogen-peroxide oxidoreductase (rxn00427), EC 1.11.1.6, 1.11.1.7
   H2O2 + Methanol -> 2 H2O + Formaldehyde  (cytosol)

160. Protein-L-glutamate-O4-methyl-ester acylhydrolase (rxn06196), EC 3.1.1.61
   H2O + Protein glutamate methyl ester <-> H+ + Methanol + Protein glutamate  (cytosol)

161. S-Adenosyl-L-methionine:protein-L-glutamate O-methyltransferase (rxn06195), EC 2.1.1.80
   S-Adenosyl-L-methionine + Protein glutamate -> S-Adenosyl-homocysteine + Protein glutamate methyl ester  (cytosol)

162. S-Adenosyl-L-methionine:uroporphyrin-III C-methyltransferase (rxn02776), EC 2.1.1.107
   2 S-Adenosyl-L-methionine + 2 H+ + Uroporphyrin III <-> 2 S-Adenosyl-homocysteine + Sirohydrochlorin  (cytosol)

163. uroporphyrinogen methyltransferase (rxn09557), EC 2.1.1.107
   2 S-Adenosyl-L-methionine + UroporphyrinogenIII <-> 2 S-Adenosyl-homocysteine + 4 H+ + Sirohydrochlorin  (cytosol)

164. sirohydrochlorin ferrochelatase (rxn12221)
   Fe2+ + Sirohydrochlorin <-> 2 H+ + Siroheme  (cytosol)

165. Isomaltose 6-alpha-D-glucanohydrolase (rxn01259), EC 3.2.1.10
   H2O + Brachiose -> 2 D-Glucose  (cytosol)

166. N-Acyl-O-acetylneuraminate O-acetylesterase (rxn01321), EC 3.1.1.53
   H2O + N-Acetyl-O-acetylneuraminate -> Acetate + H+ + Neu5Ac  (cytosol)

167. Pyrimidine-5'-nucleotide phosphoribo(deoxyribo)hydrolase (rxn01562), EC 3.2.2.10
   H2O + Pyrimidine 5'-nucleotide -> 3 H+ + ribose-5-phosphate + Pyrimidine  (cytosol)

168. Shikimate:NADP+ 5-oxidoreductase (rxn01741), EC 1.1.1.25
   NADPH + H+ + 5-Dehydroshikimate -> NADP + Shikimate  (cytosol)

169. Lactaldehyde:NAD+ 1-oxidoreductase (rxn01835), EC 1.1.1.21
   NADH + H+ + 2-Oxopropanal -> NAD + Lactaldehyde  (cytosol)

170. Propane-1,2-diol:NAD+ 1-oxidoreductase (rxn01879), EC 1.1.1.21
   NADPH + H+ + Lactaldehyde -> NADP + 1,2-Propanediol  (cytosol)

171. 5alpha-cholestan-3-one:NADP+ delta7-oxidoreductase (rxn01901), EC 1.3.1.22
   NADPH + H+ + Cholestenone -> NADP + 5alpha-Cholestan-3-one  (cytosol)

172. Hydorogen-peroxide:hydrogen-peroxide oxidoreductase (rxn01932), EC 1.11.1.6
   3 O2 + 2 3-Hydroxyanthranilate -> 3 H2O2 + Cinnavalininate  (cytosol)

173. (R)-10-Hydroxystearate 10-hydro-lyase (rxn02023), EC 4.2.1.53
   H2O + Oleate -> (R)-10-Hydroxystearate  (cytosol)

174. 2-Propyn-1-al:NAD+ oxidoreductase (rxn02106), EC 1.2.1.3
   H2O + NAD + 2-Propyn-1-al -> NADH + 2 H+ + Propynoate  (cytosol)

175. dTDPglucose 4-epimerase (rxn02138), EC 5.1.3.2
   dTDPglucose <-> dTDP-galactose  (cytosol)

176. 2-Acetolactate methylmutase (rxn02187), EC 5.4.99.3, 1.1.1.86
   2-Oxo-3-hydroxyisovalerate -> ALCTT  (cytosol)

177. 3'-Ribonucleotide phosphohydrolase (rxn02195), EC 3.1.3.6
   H2O + 3'-Ribonucleotide -> Phosphate + H+ + Ribonucleoside  (cytosol)

178. Nucleoside-2',3'-cyclic-phosphate 3'-nucleotidohydrolase (rxn02454), EC 3.1.4.16
   H2O + 2',3'-Cyclic nucleotide -> Nucleoside 3'-phosphate  (cytosol)

179. Hydrogen selenide:NADP+ oxidoreductase (rxn02570), EC 1.8.1.2
   4 NADPH + 2 H+ + Selenite -> 3 H2O + 4 NADP + Selenide  (cytosol)

180. Galactosylglycerol galactohydrolase (rxn02581), EC 3.2.1.23
   H2O + Galactosylglycerol -> Glycerol + Galactose  (cytosol)

181. L-Glutaminyl-peptide gamma-gluramyltransferase (cyclizing) (rxn02849), EC 2.3.2.5
   H+ + L-Glutaminyl-peptide -> NH3 + 5-Oxoprolyl-peptide  (cytosol)

182. Trihexosylceramide N-acetylhexosaminohydrolase (rxn02922), EC 3.2.1.52
   H2O + Globoside -> N-Acetyl-D-chondrosamine + Trihexosylceramide  (cytosol)

183. 3-Phospho-D-erythronate hydro-lyase (rxn02936), EC 4.2.1.11
   3-Phospho-D-erythronate <-> H2O + Phosphoenol-4-deoxy-3-tetrulosonate  (cytosol)

184. (S)-4-Amino-5-oxopentanoate:NADP+ 5-oxidoreductase (rxn02990), EC 1.2.1.41
   NADP + Phosphate + L-Glutamate1-semialdehyde <-> NADPH + L-Glutamyl 1-phosphate  (cytosol)

185. Glycodeoxycholate amidohydrolase (rxn03094), EC 3.5.1.24
   H2O + Glycodeoxycholate <-> Glycine + Deoxycholate  (cytosol)

186. thiazole phosphate synthesis (xylulose 5-phosphate), yeast-specific (rxn09631)
   Glycine + H+ + L-Cysteine + D-Xylulose5-phosphate + O-Acetyl-L-homoserine -> 3 H2O + CO2 + NH3 + Pyruvate + Acetate + GABA + 4-Methyl-5--2-phosphoethyl-thiazole  (cytosol)

187. Taurodeoxycholate amidohydrolase (rxn03095), EC 3.5.1.24
   H2O + Taurodeoxycholate <-> Taurine + Deoxycholate  (cytosol)

188. rxn03129, EC 1.3.99.-
   FADH2 + 3alpha,7alpha-Dihydroxy-5beta-cholest-24-enoyl-CoA -> FAD + 3alpha,7alpha-Dihydroxy-5beta-cholestanoyl-CoA  (cytosol)

189. rxn03148, EC 1.3.99.-
   FADH2 + 3alpha,7alpha,12alpha-Trihydroxy-5beta-cholest-24-enoyl-CoA -> FAD + 3alpha,7alpha,12alpha-Trihydroxy-5beta-cholestanoyl-CoA  (cytosol)

190. ATP:L-methione S-adenosyltransferase (rxn03264), EC 2.5.1.6
   H2O + ATP + Selenomethionine <-> Phosphate + PPi + Se-Adenosylselenomethionine  (cytosol)

191. dTDP-6-deoxy-L-mannose:NADP+ 4-oxidoreductase (rxn03269), EC 1.1.1.133
   NADPH + H+ + GDP-4-oxo-L-rhamnose -> NADP + GDP-L-rhamnose  (cytosol)

192. rxn03282, EC 1.1.1.1
   NAD + 5beta-Cholestane-3alpha,7alpha,26-triol <-> NADH + H+ + 3alpha,7alpha-Dihydroxy-5beta-cholestan-26-al  (cytosol)

193. 3alpha,7alpha-Dihydroxy-5beta-cholestan-26-al:NAD+ oxidoreductase (rxn03106), EC 1.2.1.3
   H2O + NAD + 3alpha,7alpha-Dihydroxy-5beta-cholestan-26-al -> NADH + 2 H+ + 3alpha,7alpha-Dihydroxy-5beta-cholestanate  (cytosol)

194. ATP:adenylylsulfate 3'-phosphotransferase (rxn03372), EC 2.7.1.25
   ATP + Adenylylselenate <-> ADP + H+ + 3'-Phosphoadenylylselenate  (cytosol)

195. L-Serine hydro-lyase (adding homocysteine) (rxn03380), EC 4.2.1.22
   H2O + Selenocystathionine -> L-Serine + Selenohomocysteine  (cytosol)

196. Phosphatidylserine syntase (Ecoli) (rxn10111), EC 2.7.8.8
   L-Serine + CDP-diacylglycerol -> CMP + phosphatidylserine (Ecoli)  (cytosol)

197. Phosphatidylserine decarboxylase (Ecoli) (rxn10110), EC 4.1.1.65
   H+ + phosphatidylserine (Ecoli) -> CO2 + Phosphatidylethanolamine (Ecoli)  (cytosol)

198. Undecaprenyl-diphospho-N-acetylmuramoyl-(N-acetylglucosamine)- (rxn03409), EC 6.3.1.2
   ATP + NH3 + Undecaprenyl-diphospho-N-acetylmuramoyl--N-acetylglucosamine-L-ala-D-glu-meso-2-6-diaminopimeloyl-D-ala-D-ala -> ADP + Phosphate + H+ + Undecaprenyl-diphospho-N-acetylmuramoyl-(N-acetylglucosamine)-L-alanyl-D-glutaminyl-meso-2,6-diaminopimeloyl-D-alanyl-D-alanine  (cytosol)

199. Gal-beta1->3GalNAc-beta1->4Gal-beta1->4Glc-beta1->1'Cer (rxn03462), EC 3.2.1.23
   H2O + GA1 -> Galactose + GA2  (cytosol)

200. beta-D-Galactosyl-1,4-beta-D-glucosylceramide (rxn02495), EC 3.2.1.52
   H2O + GA2 -> N-Acetyl-D-chondrosamine + LacCer  (cytosol)

201. Acylneuraminyl hydrolase (rxn03465), EC 3.2.1.18
   H2O + GQ1 -> Neu5Ac + GT1b  (cytosol)

202. rxn03467, EC 3.2.1.18
   H2O + GT1b -> Neu5Ac + GD1b  (cytosol)

203. rxn03548, EC 1.1.1.1
   trans-3-Chloro-2-propene-1-ol -> 2 H+ + 3-Chloroallyl aldehyde  (cytosol)

204. ADPglucose:sn-glycerol-3-phosphate 2-beta-D-glucosyltransferase (rxn03553), EC 1.2.1.3
   H2O + 3-Chloroallyl aldehyde -> 3 H+ + cis-3-Chloroacrylic acid  (cytosol)

205. rxn03549, EC 1.1.1.1
   cis-3-Chloro-2-propene-1-ol -> 2 H+ + 3-Chloroallyl aldehyde  (cytosol)

206. nitric oxide, NAD(P)H2:oxygen oxidoreductase (rxn03990), EC 1.14.12.17
   NADH + 2 O2 + 2 NO -> NAD + H+ + 2 Nitrate  (cytosol)

207. nitric oxide, NADPH2:oxygen oxidoreductase (rxn03991), EC 1.14.12.17
   NADPH + 2 O2 + 2 NO -> NADP + H+ + 2 Nitrate  (cytosol)

208. S-adenosyl-L-methionine:(E)-prop-1-ene-1,2,3-tricarboxylate (rxn04016), EC 2.1.1.144
   S-Adenosyl-L-methionine + trans-Aconitate -> S-Adenosyl-homocysteine + (E)-3-(Methoxycarbonyl)pent-2-enedioate  (cytosol)

209. L-serine:NADP+ 3-oxidoreductase (rxn04137), EC 1.1.1.276
   NADPH + H+ + 2-Aminomalonate semialdehyde -> NADP + L-Serine  (cytosol)

210. rxn04286
   dTDP-4-oxo-6-deoxy-D-glucose <-> dTDP-3-oxo-6-deoxy-D-glucose  (cytosol)